One subsystem of akk_GCF_023516715.1 (Zhangjyfree/fast-mic-manuscript), a genome-scale metabolic model of an organism or community that the file does not name: 3 reactions and 3 genes.

reaction | equation | compartment | EC | gene rule | PMID
UDP-3-O-[(3R)-3-hydroxymyristoyl]-N-acetylglucosamine amidohydrolase | H2O + UDP-3-O-(beta-hydroxymyristoyl)-N-acetylglucosamine <=> Acetate + UDP-3-O-(beta-hydroxymyristoyl)-D-glucosamine | cytosol | 3.5.1.108 | NZ_JAMGSI010000001_1_916 | -
UDP-2,3-bis(3-hydroxytetradecanoyl)glucosamine:2,3-bis-(3-hydroxytetradecanoyl)-alpha-D-glucosaminyl-1-phosphate 2,3-bis(3-hydroxytetradecanoyl)-glucosaminyltransferase | UDP-2,3-bis(3-hydroxytetradecanoyl)glucosamine + Lipid X <=> UDP + Lipid A disaccharide | cytosol | 2.4.1.182 | NZ_JAMGSI010000001_1_720 | -
ATP:2,3,2',3'-tetrakis(3-hydroxytetradecanoyl)-D-glucosaminyl-beta-D-1,6-glucosaminyl-alpha-phosphate 4-O'-phosphotransferase | ATP + Lipid A disaccharide => H+ + ADP + Lipid IV(A) | cytosol | 2.7.1.130 | NZ_JAMGSI010000002_1_790 | -

Genes: NZ_JAMGSI010000001_1_916, NZ_JAMGSI010000001_1_720, NZ_JAMGSI010000002_1_790

Subsystem: lipid IVA biosynthesis (2,3-diamino-2,3-dideoxy-D-glucopyranose-containing)